Phenylalanine metabolism - Escherichia coli O7:K1 IAI39 (ExPEC)
KEGG pathway ect00360
Organism: Escherichia coli O7:K1 IAI39 (ExPEC) (Prokaryotes > Bacteria > Enterobacteria > Escherichia)
Genes are placed on KEGG's reference pathway by orthology. The organism may not use every step.
Class: Metabolism > Amino acid metabolism

[Trans-cinnamate degradation, trans-cinnamate => acetyl-CoA (module M00545, complete in this genome)]
1. trans-Cinnamate => cis-3-(3-Carboxyethenyl)-3,5-cyclohexadiene-1,2-diol. trans-Cinnamate + Oxygen + NADH + H+ <=> cis-3-(3-Carboxyethenyl)-3,5-cyclohexadiene-1,2-diol + NAD+ (R06783, EC 1.14.12.19). Catalysed by 3-phenylpropionate/trans-cinnamate dioxygenase ferredoxin reductase component: hcaD (ECIAI39_2743); 3-phenylpropionate/trans-cinnamate dioxygenase subunit alpha: hcaE (ECIAI39_2739); 3-phenylpropionate/trans-cinnamate dioxygenase subunit beta: hcaF (ECIAI39_2740); 3-phenylpropionate/trans-cinnamate dioxygenase ferredoxin component: hcaC (ECIAI39_2741).
2. cis-3-(3-Carboxyethenyl)-3,5-cyclohexadiene-1,2-diol => trans-2,3-Dihydroxycinnamate. cis-3-(3-Carboxyethenyl)-3,5-cyclohexadiene-1,2-diol + NAD+ <=> trans-2,3-Dihydroxycinnamate + NADH + H+ (R06785, EC 1.3.1.87). Catalysed by 2,3-dihydroxy-2,3-dihydrophenylpropionate dehydrogenase: hcaB (ECIAI39_2742).
3. From the substrate of step 1: trans-Cinnamate => trans-3-Hydroxycinnamate. Reaction R06781. No gene is listed for this step.
4. trans-3-Hydroxycinnamate => trans-2,3-Dihydroxycinnamate. trans-3-Hydroxycinnamate + Oxygen + NADH + H+ <=> trans-2,3-Dihydroxycinnamate + H2O + NAD+ (R06787, EC 1.14.13.127). Catalysed by 3-(3-hydroxy-phenyl)propionate hydroxylase: mhpA (ECIAI39_0331).
5. trans-2,3-Dihydroxycinnamate => 2-Hydroxy-6-ketononatrienedioate. trans-2,3-Dihydroxycinnamate + Oxygen <=> 2-Hydroxy-6-ketononatrienedioate (R06788, EC 1.13.11.16). Catalysed by 2,3-dihydroxyphenylpropionate 1,2-dioxygenase: mhpB (ECIAI39_0330).
6. 2-Hydroxy-6-ketononatrienedioate => 2-Hydroxy-2,4-pentadienoate. 2-Hydroxy-6-ketononatrienedioate + H2O <=> 2-Hydroxy-2,4-pentadienoate + Fumarate (R06789, EC 3.7.1.14). Catalysed by 2-hydroxy-6-oxonona-2,4-dienedioate hydrolase: mhpC (ECIAI39_0329).
7. 2-Hydroxy-2,4-pentadienoate => 4-Hydroxy-2-oxopentanoate. 2-Hydroxy-2,4-pentadienoate + H2O <=> 4-Hydroxy-2-oxopentanoate (R02601, EC 4.2.1.80). Catalysed by 2-keto-4-pentenoate hydratase: mhpD (ECIAI39_0328).
8. 4-Hydroxy-2-oxopentanoate => Acetaldehyde. Acetaldehyde + Pyruvate <=> 4-Hydroxy-2-oxopentanoate (R00750, EC 4.1.3.39). Catalysed by 4-hydroxy 2-oxovalerate aldolase: mhpE (ECIAI39_0326).
9. Acetaldehyde <=> Acetyl-CoA. Acetaldehyde + CoA + NAD+ <=> Acetyl-CoA + NADH + H+ (R00228, EC 1.2.1.10). Catalysed by acetaldehyde dehydrogenase: mhpF (ECIAI39_0327).

[Further reactions]
* 3-(2,3-Dihydroxyphenyl)propanoate => 2-Hydroxy-6-oxonona-2,4-diene-1,9-dioate. 3-(2,3-Dihydroxyphenyl)propanoate + Oxygen <=> 2-Hydroxy-6-oxonona-2,4-diene-1,9-dioate (R04376, EC 1.13.11.16). Catalysed by 2,3-dihydroxyphenylpropionate 1,2-dioxygenase: mhpB.
* 2-Hydroxy-6-oxonona-2,4-diene-1,9-dioate => Succinate + 2-Hydroxy-2,4-pentadienoate. 2-Hydroxy-2,4-pentadienoate + Succinate <=> 2-Hydroxy-6-oxonona-2,4-diene-1,9-dioate + H2O (R02603, EC 3.7.1.14). Catalysed by 2-hydroxy-6-oxonona-2,4-dienedioate hydrolase: mhpC.
* 3-(3-Hydroxyphenyl)propanoic acid => 3-(2,3-Dihydroxyphenyl)propanoate. 3-(3-Hydroxyphenyl)propanoic acid + Oxygen + NADH + H+ <=> 3-(2,3-Dihydroxyphenyl)propanoate + H2O + NAD+ (R06786, EC 1.14.13.127). Catalysed by 3-(3-hydroxy-phenyl)propionate hydroxylase: mhpA.
* Phenylpropanoate => cis-3-(Carboxy-ethyl)-3,5-cyclo-hexadiene-1,2-diol. Phenylpropanoate + Oxygen + NADH + H+ <=> cis-3-(Carboxy-ethyl)-3,5-cyclo-hexadiene-1,2-diol + NAD+ (R06782, EC 1.14.12.19). Catalysed by 3-phenylpropionate/trans-cinnamate dioxygenase ferredoxin reductase component: hcaD; 3-phenylpropionate/trans-cinnamate dioxygenase subunit alpha: hcaE; 3-phenylpropionate/trans-cinnamate dioxygenase subunit beta: hcaF; 3-phenylpropionate/trans-cinnamate dioxygenase ferredoxin component: hcaC.
* cis-3-(Carboxy-ethyl)-3,5-cyclo-hexadiene-1,2-diol => 3-(2,3-Dihydroxyphenyl)propanoate. cis-3-(Carboxy-ethyl)-3,5-cyclo-hexadiene-1,2-diol + NAD+ <=> 3-(2,3-Dihydroxyphenyl)propanoate + NADH + H+ (R06784, EC 1.3.1.87). Catalysed by 2,3-dihydroxy-2,3-dihydrophenylpropionate dehydrogenase: hcaB.
* Phenyllactate <=> Phenylpyruvate. Phenyllactate + NAD+ <=> Phenylpyruvate + NADH + H+ (R01370, EC 1.1.1.237). Catalysed by hydroxycarboxylate dehydrogenase B: ybiC (ECIAI39_0778).
* Phenylpyruvate <=> L-Phenylalanine. L-Phenylalanine + 2-Oxoglutarate <=> Phenylpyruvate + L-Glutamate (R00694, EC 2.6.1.1, 2.6.1.57, 2.6.1.9). Catalysed by aspartate aminotransferase: aspC (ECIAI39_2219); histidinol-phosphate aminotransferase: hisC (ECIAI39_0997); aromatic-amino-acid transaminase: tyrB (ECIAI39_4474).
* D-Phenylalanine => Phenylpyruvate. D-Phenylalanine + H2O + Quinone <=> Phenylpyruvate + Ammonia + Hydroquinone (R01374, EC 1.4.5.1). Catalysed by D-amino-acid dehydrogenase: dadA (ECIAI39_1881).
* L-Phenylalanine => N-Acetyl-L-phenylalanine. Acetyl-CoA + L-Phenylalanine <=> CoA + N-Acetyl-L-phenylalanine (R00693, EC 2.3.1.53). Catalysed by L-phenylalanine/L-methionine N-acetyltransferase: yhhY (ECIAI39_3923).
* L-Phenylalanine => 2-Phenylacetamide. L-Phenylalanine + Oxygen <=> 2-Phenylacetamide + CO2 (R00698, EC 1.11.1.21). Catalysed by catalase-peroxidase: katG (ECIAI39_3046).
* Phenyllactate <=> Phenylpyruvate. Phenyllactate + NADP+ <=> Phenylpyruvate + NADPH + H+ (R01371, EC 1.1.1.237). Catalysed by hydroxycarboxylate dehydrogenase B: ybiC.

[Modules complete in this genome]
* Trans-cinnamate degradation, trans-cinnamate => acetyl-CoA (M00545)
